Valine, leucine, and isoleucine metabolism in Achromobacter xylosoxidans
Subsystem of Achromobacter xylosoxidans GCA_001299155.1 (cristalzucsd/Achromobacter_xylosoxidans), a genome-scale metabolic model of Achromobacter xylosoxidans. It holds 16 reactions and 21 genes.
The model file names no subsystems; reactions are grouped by the subsystem or pathway that their identifiers have in BiGG, VMH, KEGG or MetaCyc, so a group may be only a fragment of its pathway.

1. 3-isopropylmalate dehydrogenase, EC 1.1.1.85
   NAD+ + 3-Carboxy-2-hydroxy-4-methylpentanoate => H+ + NADH + 3-Carboxy-4-methyl-2-oxopentanoate  (cytoplasm)
   Genes: G_CUJ49161__46__1 or G_CUJ57831__46__1

2. 2-Oxo-4-methyl-3-carboxypentanoate decarboxylation, EC 1.1.1.85
   H+ + 3-Carboxy-4-methyl-2-oxopentanoate => 4-Methyl-2-oxopentanoate + CO2  (cytoplasm)
   Genes: G_CUJ49161__46__1

3. Leucine transaminase, EC 2.6.1.42, 2.6.1.6, 2.6.1.67
   4-Methyl-2-oxopentanoate + L-Glutamate <=> 2-Oxoglutarate + L-Leucine  (cytoplasm)
   Genes: G_CUI65954__46__1 or G_CUI61568__46__1

4. Isoleucine transaminase, EC 2.6.1.42
   2-Oxoglutarate + L-Isoleucine <=> L-Glutamate + (S)-3-Methyl-2-oxopentanoate  (cytoplasm)
   Genes: G_CUI65954__46__1 or G_CUI61568__46__1

5. Valine transaminase, EC 2.6.1.42, 2.6.1.6
   2-Oxoglutarate + L-Valine <=> L-Glutamate + 3-Methyl-2-oxobutanoate  (cytoplasm)
   Genes: G_CUJ02798__46__1 or G_CUI65954__46__1 or G_CUI65954__46__1

6. 2-isopropylmalate synthase, EC 2.3.3.13
   Acetyl-CoA + 3-Methyl-2-oxobutanoate + H2O => H+ + 3-Carboxy-3-hydroxy-4-methylpentanoate + CoA  (cytoplasm)
   Genes: G_CUI28688__46__1 or G_CUJ65929__46__1

7. 2-isopropylmalate hydratase, EC 4.2.1.33
   2-Isopropylmaleate + H2O <=> 3-Carboxy-3-hydroxy-4-methylpentanoate  (cytoplasm)
   Genes: (G_CUJ01205__46__1 or G_CUJ49265__46__1) and (G_CUJ49211__46__1 or G_CUJ01185__46__1)

8. Valine-pyruvate aminotransferase, EC 2.6.1.66
   3-Methyl-2-oxobutanoate + L-Alanine <=> L-Valine + Pyruvate  (cytoplasm)
   Genes: G_CUI45876__46__1

9. 2-aceto-2-hydroxybutanoate synthase, EC 2.2.1.6
   H+ + 2-Oxobutanoate + Pyruvate => (S)-2-Aceto-2-hydroxybutanoate + CO2  (cytoplasm)
   Genes: (G_CUI64065__46__1 or G_CUI64065__46__1) and G_CUI64050__46__1

10. Ketol-acid reductoisomerase (2-Acetolactate), EC 1.1.1.86
   H+ + (S)-2-Aceto-2-hydroxybutanoate + NADPH <=> NADP+ + (R)-2,3-Dihydroxy-3-methylpentanoate  (cytoplasm)
   Genes: G_CUI64031__46__1

11. Dihydroxy-acid dehydratase (2,3-dihydroxy-3-methylpentanoate), EC 4.2.1.9
   (R)-2,3-Dihydroxy-3-methylpentanoate => H2O + (S)-3-Methyl-2-oxopentanoate  (cytoplasm)
   Genes: G_CUJ55861__46__1 or G_CUI75353__46__1 or G_CUJ65952__46__1

12. Acetolactate synthase, EC 2.2.1.6
   H+ + 2 Pyruvate => (S)-2-Acetolactate + CO2  (cytoplasm)
   Genes: (G_CUI64065__46__1 or G_CUI64065__46__1) and G_CUI64050__46__1

13. Ketol-acid reductoisomerase (2,3-dihydroxy-3-methylbutanoate), EC 1.1.1.86, 1.1.1.383
   (R)-2,3-Dihydroxy-3-methylbutanoate + NADP+ <=> H+ + (S)-2-Acetolactate + NADPH  (cytoplasm)
   Genes: G_CUI64031__46__1

14. Dihydroxy-acid dehydratase (2,3-dihydroxy-3-methylbutanoate), EC 4.2.1.9
   (R)-2,3-Dihydroxy-3-methylbutanoate => 3-Methyl-2-oxobutanoate + H2O  (cytoplasm)
   Genes: G_CUJ55861__46__1 or G_CUI75353__46__1 or G_CUJ65952__46__1

15. 3-isopropylmalate dehydratase, EC 4.2.1.33
   3-Carboxy-2-hydroxy-4-methylpentanoate <=> 2-Isopropylmaleate + H2O  (cytoplasm)
   Genes: (G_CUJ49265__46__1 or G_CUJ01205__46__1) and (G_CUJ49211__46__1 or G_CUJ01185__46__1)

16. L-threonine deaminase, EC 4.3.1.19
   L-Threonine => Ammonium + 2-Oxobutanoate  (cytoplasm)
   Genes: G_CUI63930__46__1 or G_CUI76862__46__1 or G_CUI99223__46__1